One subsystem of iCTH754 (maranasgroup/iCTH669), a genome-scale metabolic model of an organism or community that the file does not name: 3 reactions and 4 genes.
The model file names no subsystems; reactions are grouped by the subsystem or pathway that their identifiers have in BiGG, VMH, KEGG or MetaCyc, so a group may be only a fragment of its pathway.

- Isocitrate_c + NADP_c => H plus c + NADPH_c + Oxalosuccinate_c in the cytosol. Isocitrate:NADP+ oxidoreductase (decarboxylating) (EC 1.1.1.42), encoded by CLO1313_RS09840_CDS_1.
- H plus c + Oxalosuccinate_c => 2 Oxoglutarate c + CO2_c in the cytosol. oxalosuccinate carboxy-lyase (2-oxoglutarate-forming) (EC 1.1.1.42), encoded by CLO1313_RS09840_CDS_1.
- 2 Oxoglutarate c + CoA_c + 2 Oxidizedferredoxin_c => CO2_c + 2 Reducedferredoxin_c + H plus c + Succinyl CoA c in the cytosol. 2-oxoglutarate:ferredoxin oxidoreductase (decarboxylating) (EC 1.2.7.3), encoded by CLO1313_RS06865_CDS_1 or CLO1313_RS06855_CDS_1 or CLO1313_RS06870_CDS_1.

Subsystem: Citrate cycle (TCA cycle)